Cardiolipin Biosynthesis CL(18:1(9Z)/22:6(4Z,7Z,10Z,13Z,16Z,19Z)/22:5(4Z,7Z,10Z,13Z,16Z)/22:5(7Z,10Z,13Z,16Z,19Z)) (SMP0029249, PW030126)

Organism: Homo sapiens
Category: Metabolic

Description:
Cardiolipin (CL) is an important component of the inner mitochondrial membrane where it constitutes about 20% of the total lipid composition. It is essential for the optimal function of numerous enzymes that are involved in mitochondrial energy metabolism. (Wikipedia) Cardiolipin biosynthesis occurs mainly in the mitochondria, but there also exists an alternative synthesis route for CDP-diacylglycerol that takes place in the endoplasmic reticulum. This second route may supplement this pathway. All membrane-localized enzymes are coloured dark green in the image. First, dihydroxyacetone phosphate (or glycerone phosphate) from glycolysis is used by the cytosolic enzyme glycerol-3-phosphate dehydrogenase [NAD(+)] to synthesize sn-glycerol 3-phosphate. Second, the mitochondrial outer membrane enzyme glycerol-3-phosphate acyltransferase esterifies an acyl-group to the sn-1 position of sn-glycerol 3-phosphate to form 1-acyl-sn-glycerol 3-phosphate (lysophosphatidic acid or LPA). Third, the enzyme 1-acyl-sn-glycerol-3-phosphate acyltransferase converts LPA into phosphatidic acid (PA or 1,2-diacyl-sn-glycerol 3-phosphate) by esterifying an acyl-group to the sn-2 position of the glycerol backbone. PA is then transferred to the inner mitochondrial membrane to continue cardiolipin synthesis. Fourth, magnesium-dependent phosphatidate cytidylyltransferase catalyzes the conversion of PA into CDP-diacylglycerol. Fifth, CDP-diacylglycerol--glycerol-3-phosphate 3-phosphatidyltransferase synthesizes phosphatidylglycerophosphate (PGP). Sixth, phosphatidylglycerophosphatase and protein-tyrosine phosphatase dephosphorylates PGP to form phosphatidylglycerol (PG). Last, cardiolipin synthase catalyzes the synthesis of cardiolipin by transferring a phosphatidyl group from a second CDP-diacylglycerol to PG. It requires a divalent metal cation cofactor.

Proteins:
Phosphatidate cytidylyltransferase 2 (CDS2, O95674); Cardiolipin synthase (CRLS1, Q9UJA2); CDP-diacylglycerol--glycerol-3-phosphate 3-phosphatidyltransferase, mitochondrial (PGS1, Q32NB8); Glycerol-3-phosphate acyltransferase 1, mitochondrial (GPAM, Q9HCL2); Glycerol-3-phosphate dehydrogenase [NAD(+)], cytoplasmic (GPD1, P21695); Phosphatidylglycerophosphatase and protein-tyrosine phosphatase 1 (PTPMT1, Q8WUK0); 1-acyl-sn-glycerol-3-phosphate acyltransferase epsilon (AGPAT5, Q9NUQ2)

Metabolites:
CDP-DG(18:1(9Z)/22:6(4Z,7Z,10Z,13Z,16Z,19Z)); CDP-DG(22:5(4Z,7Z,10Z,13Z,16Z)/22:5(7Z,10Z,13Z,16Z,19Z)); CL(18:1(9Z)/22:6(4Z,7Z,10Z,13Z,16Z,19Z)/22:5(4Z,7Z,10Z,13Z,16Z)/22:5(7Z,10Z,13Z,16Z,19Z)); Coenzyme A; Cytidine monophosphate; Cytidine triphosphate; Dihydroxyacetone phosphate; Docosahexaenoyl-CoA; Glycerol 3-phosphate; Hydrogen Ion; LPA(18:1(9Z)/0:0); NAD; NADH; Oleoyl-CoA; PA(18:1(9Z)/22:6(4Z,7Z,10Z,13Z,16Z,19Z)); PG(18:1(9Z)/22:6(4Z,7Z,10Z,13Z,16Z,19Z)); PGP(18:1(9Z)/22:6(4Z,7Z,10Z,13Z,16Z,19Z)); Phosphate; Pyrophosphate; Water

Reactions and transport:
1. NADH + Dihydroxyacetone phosphate + Hydrogen Ion => NAD + Glycerol 3-phosphate; enzyme: Glycerol-3-phosphate dehydrogenase [NAD(+)], cytoplasmic (GPD1)
2. Oleoyl-CoA + Glycerol 3-phosphate => Coenzyme A + LPA(18:1(9Z)/0:0); enzyme: Glycerol-3-phosphate acyltransferase 1, mitochondrial (GPAM)
3. Docosahexaenoyl-CoA + LPA(18:1(9Z)/0:0) => Coenzyme A + PA(18:1(9Z)/22:6(4Z,7Z,10Z,13Z,16Z,19Z)); enzyme: 1-acyl-sn-glycerol-3-phosphate acyltransferase epsilon (AGPAT5)
4. Cytidine triphosphate + PA(18:1(9Z)/22:6(4Z,7Z,10Z,13Z,16Z,19Z)) => CDP-DG(18:1(9Z)/22:6(4Z,7Z,10Z,13Z,16Z,19Z)) + Pyrophosphate; enzyme: Phosphatidate cytidylyltransferase 2 (CDS2); EC 2.7.7.41
5. CDP-DG(18:1(9Z)/22:6(4Z,7Z,10Z,13Z,16Z,19Z)) + Glycerol 3-phosphate => Cytidine monophosphate + PGP(18:1(9Z)/22:6(4Z,7Z,10Z,13Z,16Z,19Z)); enzyme: CDP-diacylglycerol--glycerol-3-phosphate 3-phosphatidyltransferase, mitochondrial (PGS1); EC 2.7.8.5
6. Water + PGP(18:1(9Z)/22:6(4Z,7Z,10Z,13Z,16Z,19Z)) => PG(18:1(9Z)/22:6(4Z,7Z,10Z,13Z,16Z,19Z)) + Phosphate; enzyme: Phosphatidylglycerophosphatase and protein-tyrosine phosphatase 1 (PTPMT1)
7. PG(18:1(9Z)/22:6(4Z,7Z,10Z,13Z,16Z,19Z)) + CDP-DG(22:5(4Z,7Z,10Z,13Z,16Z)/22:5(7Z,10Z,13Z,16Z,19Z)) => Cytidine monophosphate + CL(18:1(9Z)/22:6(4Z,7Z,10Z,13Z,16Z,19Z)/22:5(4Z,7Z,10Z,13Z,16Z)/22:5(7Z,10Z,13Z,16Z,19Z)); enzyme: Cardiolipin synthase (CRLS1)

Linked pathways:
Glycolysis via Dihydroxyacetone phosphate

References:
PMID 16678169, PMID 21173190, PMID 22409430, PMID 18238778, PMID 16460752, PMID 24549054, PMID 7772607, PMID 14702039, PMID 17974005